One subsystem of AGORA2 Escherichia coli EC1863, a genome-scale metabolic model of Escherichia coli EC1863, version 2.01: 4 reactions and 7 genes.

1. 4 hydroxybenzoate carboxy lyase phenol forming
   4-hydroxybenzoate + H+ ⇌ CO2 + Phenol  (cytosol)
   Genes: ECEC1863_RS02360

2. 4-Nitrophenyl phosphate phosphohydrolase, EC 3.1.3.1, 3.1.3.2, 3.1.3.41
   4-nitrophenyl phosphate(2-) + H2O → H+ + phosphate + 4-Hydroxynitrobenzene, p-Nitrophenol  (cytosol)
   Genes: (WP_001301493.1 or ECEC1863_RS23675) or (WP_000985542.1 or WP_000114286.1)

3. ATP:anthranilate N-adenylyltransferase
   anthranilate + ATP ⇌ N-Adenylylanthranilate + Diphosphate  (cytosol)
   Genes: ECEC1863_RS00505

4. Acylamide aminohydrolase, EC 3.5.1.4
   Benzamide + H2O → benzoate + Ammonium  (cytosol)
   Genes: ECEC1863_RS24445

Subsystem: Aminobenzoate degradation